filtered-Reactions.tbl (DriesClose/Validation-PaRMMoSaHN): spermidine biosynthesis I
Organism: an organism or community that the file does not name
4 reactions and 2 genes.

- H+ + S-Adenosyl-L-methionine -> CO2 + S-Adenosylmethioninamine in the cytosol. S-adenosyl-L-methionine carboxy-lyase [(5-deoxy-5-adenosyl)(3-aminopropyl)methylsulfonium-forming] (EC 4.1.1.50), encoded by EGBHEG_09230. KEGG R00178; MetaNetX MNXR95455.
- S-Adenosylmethioninamine + Putrescine <-> H+ + 5-Methylthioadenosine + Spermidine in the cytosol. S-Adenosylmethioninamine:putrescine 3-aminopropyltransferase (EC 2.5.1.16), encoded by EGBHEG_09240. KEGG R01920; MetaNetX MNXR95860.
- S-Adenosylmethioninamine + Spermidine <-> H+ + 5-Methylthioadenosine + Spermine in the cytosol. S-adenosylmethioninamine:spermidine 3-aminopropyltransferase (EC 2.5.1.16), encoded by EGBHEG_09240. KEGG R02869; MetaNetX MNXR96042.
- S-Adenosylmethioninamine + Cadaverine <-> H+ + 5-Methylthioadenosine + Aminopropylcadaverine in the cytosol. S-adenosylmethioninamine:cadaverine 3-aminopropyltransferase (EC 2.5.1.16), encoded by EGBHEG_09240. KEGG R08359; MetaNetX MNXR95867.

Genes: EGBHEG_09230, EGBHEG_09240